Cardiolipin Biosynthesis CL(10:0(3-OH)/16:0/10:0(3-OH)/16:0) (SMP0671991)

Organism: Escherichia coli O6:H1 (strain CFT073 / ATCC 700928 / UPEC)
Category: Metabolite Pathway / Metabolic
Propagated by homology from SMP0641353

Summary
Phospholipids are membrane components in E. coli. The major phospholipids of E. coli are phosphatidylethanolamine, phosphatidylglycerol, and cardiolipin. All phospholipids contain sn-glycerol-3-phosphate esterified with fatty acids at the sn-1 and sn-2 positions. The reaction starts from a glycerone phosphate (dihydroxyacetone phosphate) produced in glycolysis. The glycerone phosphate is transformed into an sn-glycerol 3-phosphate (glycerol 3 phosphate) by NADPH-driven glycerol-3-phosphate dehydrogenase. sn-Glycerol 3-phosphate is transformed to a 1-acyl-sn-glycerol 3-phosphate (lysophosphatidic acid). This can be achieved by an sn-glycerol-3-phosphate acyltransferase that interacts either with a long-chain acyl-CoA or with an acyl-[acp]. The 1-acyl-sn-glycerol 3-phosphate is transformed into a 1,2-diacyl-sn-glycerol 3-phosphate (phosphatidic acid) through a 1-acylglycerol-3-phosphate O-acyltransferase. This compound is then converted into a CPD-diacylglycerol through a CTP phosphatidate cytididyltransferase. CPD-diacylglycerol can be transformed either into an L-1-phosphatidylserine or an L-1-phosphatidylglycerol-phosphate through a phosphatidylserine synthase or a phosphatidylglycerophosphate synthase, respectively. The L-1-phosphatidylserine transforms into L-1-phosphatidylethanolamine through a phosphatidylserine decarboxylase. On the other hand, L-1-phosphatidylglycerol-phosphate gets transformed into an L-1-phosphatidyl-glycerol through a phosphatidylglycerophosphatase. These 2 products combine to produce a cardiolipin and an ethanolamine. The L-1 phosphatidyl-glycerol can also interact with cardiolipin synthase resulting in a glycerol and a cardiolipin.

References
PMID 8041620, PMID 9278503, PMID 16738553, PMID 10074094, PMID 6251087, PMID 6997313, PMID 1557036, PMID 2995358, PMID 2002065, PMID 9205837, PMID 3042771, PMID 7610040, PMID 2846511, PMID 8940025, PMID 9097039, PMID 2846510, PMID 8905232